L-tryptophan biosynthesis in an organism or community that the file does not name
Subsystem of output (mishakula-group/BioEMMA_article), a genome-scale metabolic model of an organism or community that the file does not name. It holds 7 reactions and 7 genes.

- NH3 + Chorismate => H2O + H+ + Pyruvate + Anthranilate in the cytosol. chorismate pyruvate-lyase (amino-accepting; anthranilate-forming) (EC 4.1.3.27), encoded by (BJKHBEAE_00177 or BJKHBEAE_02938) and (BJKHBEAE_02746 or BJKHBEAE_02939). KEGG R00985; MetaNetX MNXR95844.
- PRPP + Anthranilate => PPi + H+ + N-5-phosphoribosyl-anthranilate in the cytosol. N-(5-Phospho-D-ribosyl)anthranilate:pyrophosphate phosphoribosyl-transferase (EC 2.4.2.18), encoded by BJKHBEAE_02939. KEGG R01073; MetaNetX MNXR95842.
- N-5-phosphoribosyl-anthranilate <=> 1-(2-carboxyphenylamino)-1-deoxyribulose 5-phosphate in the cytosol. N-(5-Phospho-beta-D-ribosyl)anthranilate ketol-isomerase (EC 5.3.1.24), encoded by BJKHBEAE_02940. KEGG R03509; MetaNetX MNXR103156.
- H+ + 1-(2-carboxyphenylamino)-1-deoxyribulose 5-phosphate => H2O + CO2 + Indoleglycerol phosphate in the cytosol. 1-(2-Carboxyphenylamino)-1-deoxy-D-ribulose-5-phosphate carboxy-lyase(cyclizing) (EC 4.1.1.48), encoded by BJKHBEAE_02940. KEGG R03508; MetaNetX MNXR100814.
- Indoleglycerol phosphate <=> indol + Glyceraldehyde3-phosphate in the cytosol. (1S,2R)-1-C-(indol-3-yl)glycerol 3-phosphate D-glyceraldehyde-3-phosphate-lyase (EC 4.2.1.20), encoded by BJKHBEAE_02941 and BJKHBEAE_02942. KEGG R02340; MetaNetX MNXR99889.
- L-Serine + indol => H2O + L-Tryptophan in the cytosol. L-serine hydro-lyase (adding indole; L-tryptophan-forming) (EC 4.2.1.122), encoded by BJKHBEAE_02941 and BJKHBEAE_02942. KEGG R00674; MetaNetX MNXR104946.
- L-Glutamine + Chorismate => H+ + Pyruvate + L-Glutamate + Anthranilate in the cytosol. Chorismate pyruvate-lyase (amino-accepting) (EC 4.1.3.27), encoded by (BJKHBEAE_00177 or BJKHBEAE_02938) and (BJKHBEAE_02746 or BJKHBEAE_02939). KEGG R00986; MetaNetX MNXR95843.

Genes: BJKHBEAE_02941, BJKHBEAE_02942, BJKHBEAE_00177, BJKHBEAE_02938, BJKHBEAE_02746, BJKHBEAE_02939, BJKHBEAE_02940